# Nitrogen cycle - Desulforhopalus glucosivorans 52FAK
KEGG pathway dgl01310
Organism: Desulforhopalus glucosivorans 52FAK
Projected from a reference pathway through KEGG orthologs, so not all of it need apply to this organism.
Only part of this genome's gene assignments is listed here.
Class: Pathway map

Reactions:
  Nitrogen => Ammonia. 16 ATP + Nitrogen + 8 Reduced ferredoxin + 8 H+ + 16 H2O <=> 16 Orthophosphate + 16 ADP + 8 Oxidized ferredoxin + 2 Ammonia + Hydrogen (R05185, EC 1.18.6.1). Catalysed by nitrogenase iron protein NifH: nifH (LA52FAK_44400).
  Nitrite => Ammonia. Ammonia + 2 H2O + 6 Ferricytochrome c <=> Nitrite + 6 Ferrocytochrome c + 6 H+ (R05712, EC 1.7.2.2). Catalysed by nitrite reductase (cytochrome c-552): nrfA (LA52FAK_13530).
